A KEGG organism pathway
Organism: Cellvibrio sp. KY-YJ-3 (Prokaryotes > Bacteria > other Gammaproteobacteria > Cellvibrio)
The steps and any description are KEGG's general ones. This genome's genes are matched to them by orthology.

Reactions
  L-Leucine <=> 4-Methyl-2-oxopentanoate. L-Leucine + 2-Oxoglutarate <=> 4-Methyl-2-oxopentanoate + L-Glutamate (R01090, EC 2.6.1.42). Catalysed by branched-chain amino acid aminotransferase: D0B88_02005.
  Enzyme N6-(dihydrolipoyl)lysine => Enzyme N6-(lipoyl)lysine. Enzyme N6-(dihydrolipoyl)lysine + NAD+ <=> Enzyme N6-(lipoyl)lysine + NADH + H+ (R07618, EC 1.8.1.4). Catalysed by dihydrolipoyl dehydrogenase: lpdA (D0B88_12040), D0B88_13895, lpdA (D0B88_04995).
  (S)-3-Hydroxy-3-methylglutaryl-CoA => Acetoacetate. (S)-3-Hydroxy-3-methylglutaryl-CoA <=> Acetyl-CoA + Acetoacetate (R01360, EC 4.1.3.4). Catalysed by hydroxymethylglutaryl-CoA lyase: D0B88_18090.
  2-Methylbut-2-enoyl-CoA => (2S,3S)-3-Hydroxy-2-methylbutanoyl-CoA. (2S,3S)-3-Hydroxy-2-methylbutanoyl-CoA <=> 2-Methylbut-2-enoyl-CoA + H2O (R04204, EC 4.2.1.17). Catalysed by 3-hydroxyacyl-CoA dehydrogenase / enoyl-CoA hydratase / 3-hydroxybutyryl-CoA epimerase / enoyl-CoA isomerase: fadB (D0B88_12395).
  (2S,3S)-3-Hydroxy-2-methylbutanoyl-CoA <=> 2-Methylacetoacetyl-CoA. (2S,3S)-3-Hydroxy-2-methylbutanoyl-CoA + NAD+ <=> 2-Methylacetoacetyl-CoA + NADH + H+ (R04203, EC 1.1.1.35). Catalysed by 3-hydroxyacyl-CoA dehydrogenase / enoyl-CoA hydratase / 3-hydroxybutyryl-CoA epimerase / enoyl-CoA isomerase: fadB.
  2-Methylacetoacetyl-CoA => Propanoyl-CoA + Acetyl-CoA. Propanoyl-CoA + Acetyl-CoA <=> CoA + 2-Methylacetoacetyl-CoA (R00927, EC 2.3.1.16). Catalysed by acetyl-CoA acyltransferase: fadA (D0B88_12400).
  Acetyl-CoA <=> Acetoacetyl-CoA. 2 Acetyl-CoA <=> CoA + Acetoacetyl-CoA (R00238, EC 2.3.1.16). Catalysed by acetyl-CoA acyltransferase: fadA.
  2-Methylprop-2-enoyl-CoA => (S)-3-Hydroxyisobutyryl-CoA. 2-Methylprop-2-enoyl-CoA + H2O <=> (S)-3-Hydroxyisobutyryl-CoA (R04224, EC 4.2.1.17). Catalysed by 3-hydroxyacyl-CoA dehydrogenase / enoyl-CoA hydratase / 3-hydroxybutyryl-CoA epimerase / enoyl-CoA isomerase: fadB.
  3-Methylcrotonyl-CoA <=> 3-Hydroxyisovaleryl-CoA. 3-Hydroxyisovaleryl-CoA <=> 3-Methylcrotonyl-CoA + H2O (R04137, EC 4.2.1.17). Catalysed by 3-hydroxyacyl-CoA dehydrogenase / enoyl-CoA hydratase / 3-hydroxybutyryl-CoA epimerase / enoyl-CoA isomerase: fadB.
  L-Valine <=> 3-Methyl-2-oxobutanoic acid. L-Valine + 2-Oxoglutarate <=> 3-Methyl-2-oxobutanoic acid + L-Glutamate (R01214, EC 2.6.1.42). Catalysed by branched-chain amino acid aminotransferase: D0B88_02005.
  L-Isoleucine <=> (S)-3-Methyl-2-oxopentanoic acid. L-Isoleucine + 2-Oxoglutarate <=> (S)-3-Methyl-2-oxopentanoic acid + L-Glutamate (R02199, EC 2.6.1.42). Catalysed by branched-chain amino acid aminotransferase: D0B88_02005.

The pathway described above: Valine, leucine and isoleucine degradation - Cellvibrio sp. KY-YJ-3
KEGG pathway cek00280
Class: Metabolism > Amino acid metabolism
